Path2Models BMID000000142454: Methane metabolism
Organism: Escherichia coli O44:H18 (strain 042 / EAEC)
29 reactions and 71 genes.
The model assigns no subsystems; reactions are grouped by the KEGG pathway of their KEGG reaction, so a group may be only a fragment of its pathway. Arrows are two-way because the pipeline did not curate directions.

1. D-fructose-1,6-bisphosphate D-glyceraldehyde-3-phosphate-lyase (glycerone-phosphate-forming), EC 4.1.2.13
   D-fructofuranose 1,6-bisphosphate(4-) ⇌ D-glyceraldehyde 3-phosphate + glycerone phosphate  (intracellular)
   Genes: EC042_2329 or EC042_3134 or MetaCyc_GCV7_1660_MONOMER or MetaCyc_GCV7_2359_MONOMER or MetaCyc_GCV7_3171_MONOMER

2. ATP:glycerone phosphotransferase, EC 2.7.1.29
   H(+) + ADP + glycerone phosphate ⇌ ATP + glycerone  (intracellular)
   Genes: EC042_1255 or EC042_1256

3. ATP:D-fructose-6-phosphate 1-phosphotransferase, EC 2.7.1.11
   H(+) + D-fructofuranose 1,6-bisphosphate(4-) + ADP ⇌ ATP + beta-D-fructofuranose 6-phosphate(2-)  (intracellular)
   Genes: EC042_1888 or EC042_4290 or EC042_4299 or EC042_4710 or MetaCyc_GCV7_1901_MONOMER or MetaCyc_GCV7_4349_MONOMER

4. D-Fructose-1,6-bisphosphate 1-phosphohydrolase, EC 3.1.3.11
   H2O + D-fructofuranose 1,6-bisphosphate(4-) ⇌ beta-D-fructofuranose 6-phosphate(2-) + phosphate  (intracellular)
   Genes: EC042_4299 or EC042_4710 or EC042_1888 or EC042_4290 or MetaCyc_GCV7_3176_MONOMER or MetaCyc_GCV7_4358_MONOMER or MetaCyc_GCV7_4767_MONOMER

5. 3-Phosphoserine:2-oxoglutarate aminotransferase, EC 2.6.1.52
   2-oxoglutarate + O-phospho-L-serine ⇌ 3-phospho-hydroxypyruvate + L-glutamate  (intracellular)
   Genes: EC042_0997 or MetaCyc_GCV7_1007_MONOMER

6. 3-Phospho-D-glycerate:NAD+ 2-oxidoreductase, EC 1.1.1.95
   H(+) + NADH(2-) + 3-phospho-hydroxypyruvate ⇌ 3-phospho-D-glycerate + NAD(+)  (intracellular)
   Genes: EC042_3123 or MetaCyc_GCV7_3160_MONOMER

7. 2-Phospho-D-glycerate 2,3-phosphomutase, EC 5.4.2.1, 5.4.2.4
   3-phospho-D-glycerate ⇌ 2-phospho-D-glycerate  (intracellular)
   Genes: EC042_0775 or EC042_3922 or EC042_4892 or MetaCyc_GCV7_784_MONOMER or MetaCyc_GCV7_3964_MONOMER or MetaCyc_GCV7_4945_MONOMER

8. 2-phospho-D-glycerate hydro-lyase (phosphoenolpyruvate-forming), EC 4.2.1.11
   H2O + phosphoenolpyruvate ⇌ 2-phospho-D-glycerate  (intracellular)
   Genes: EC042_2978 or MetaCyc_GCV7_3015_MONOMER

9. ATP:(R)-glycerate 2-phosphotransferase, EC 2.7.1.165, 2.7.1.31
   H(+) + 2-phospho-D-glycerate + ADP ⇌ D-glycerate + ATP  (intracellular)

10. D-Glycerate:NAD+ 2-oxidoreductase, EC 1.1.1.26, 1.1.1.29, 1.1.1.79, 1.1.1.81
   H(+) + NADH(2-) + 3-hydroxypyruvate ⇌ D-glycerate + NAD(+)  (intracellular)
   Genes: EC042_1098

11. (S)-malate:NAD+ oxidoreductase, EC 1.1.1.299, 1.1.1.37, 1.1.1.38
   H(+) + NADH(2-) + oxaloacetate ⇌ NAD(+) + (S)-malate  (intracellular)
   Genes: EC042_3521 or MetaCyc_GCV7_3558_MONOMER

12. Formate:NAD+ oxidoreductase, EC 1.2.1.2
   formate + NAD(+) ⇌ NADH(2-) + CO(2)  (intracellular)
   Genes: EC042_1604 or EC042_1607 or EC042_1608 or EC042_4266 or EC042_4267 or EC042_4268 or EC042_4450 or MetaCyc_GCV7_2953_MONOMER or MetaCyc_GCV7_2957_MONOMER

13. phosphate:oxaloacetate carboxy-lyase (adding phosphate;phosphoenolpyruvate-forming), EC 4.1.1.31
   H(+) + oxaloacetate + phosphate ⇌ CO(2) + H2O + phosphoenolpyruvate  (intracellular)
   Genes: EC042_4331 or EC042_3664

14. pyruvate:ferredoxin 2-oxidoreductase (CoA-acetylating), EC 1.2.7.-, 1.2.7.1
   H(+) + CO(2) + reduced ferredoxin + acetyl-CoA(4-) ⇌ CoA + oxidized ferredoxin + pyruvate  (intracellular)
   Genes: EC042_0113 or EC042_0114 or EC042_0115 or EC042_0912 or EC042_0993 or EC042_3406 or EC042_4326 or EC042_1524

15. ATP:pyruvate,water phosphotransferase, EC 2.7.9.2
   H2O + pyruvate + ATP ⇌ 2 H(+) + AMP + phosphoenolpyruvate + phosphate  (intracellular)
   Genes: EC042_1869 or EC042_1843 or EC042_2021 or MetaCyc_GCV7_1882_MONOMER

16. formate:NADP+ oxidoreductase, EC 1.2.1.2, 1.2.1.43
   formate + NADP(+) ⇌ CO(2) + NADPH  (intracellular)
   Genes: EC042_1604 or EC042_1607 or EC042_1608 or EC042_4266 or EC042_4267 or EC042_4268 or EC042_4450

17. S-(hydroxymethyl)glutathione dehydrogenase, EC 1.-.-.-, 1.1.1.284
   H(+) + NADH(2-) + S-formylglutathionate(1-) ⇌ S-(hydroxymethyl)glutathione(1-) + NAD(+)  (intracellular)
   Genes: EC042_0393

18. S-(hydroxymethyl)glutathione synthase, EC 4.4.1.22
   formaldehyde + glutathione ⇌ S-(hydroxymethyl)glutathione(1-)  (intracellular)

19. methanol:NAD+ oxidoreductase, EC 1.1.1.244
   H(+) + NADH(2-) + formaldehyde ⇌ methanol + NAD(+)  (intracellular)
   Genes: EC042_1897 or EC042_4318

20. Methanol:oxygen oxidereductase, EC 1.1.3.13
   hydrogen peroxide + formaldehyde ⇌ methanol + dioxygen  (intracellular)
   Genes: EC042_1897 or EC042_4318

21. methanol:ferricytochrome-c oxidoreductase, EC 1.1.2.7
   2 H(+) + 2 ferrocytochrome c + formaldehyde ⇌ methanol + 2 ferricytochrome c  (intracellular)
   Genes: EC042_1897 or EC042_4318

22. O-phospho-L-serine phosphohydrolase, EC 3.1.3.2, 3.1.3.26, 3.1.3.3, 3.1.3.8
   H2O + O-phospho-L-serine ⇌ L-serine + phosphate  (intracellular)
   Genes: EC042_4885 or MetaCyc_GCV7_4938_MONOMER

23. 5,10-Methylenetetrahydrofolate:glycine hydroxymethyltransferase, EC 2.1.2.1
   (6R)-5,10-methylenetetrahydrofolate + H2O + glycine ⇌ L-serine + (6S)-5,6,7,8-tetrahydrofolate  (intracellular)
   Genes: EC042_2755 or EC042_3116 or MetaCyc_GCV7_2787_MONOMER

24. 5,10-methylenetetrahydromethanopterin:glycine hydroxymethyltransferase, EC 2.1.2.-, 2.1.2.1
   H2O + glycine + 5,10-methylenetetrahydromethanopterin(3-) ⇌ L-serine + 5,6,7,8-tetrahydromethanopterin(3-)  (intracellular)
   Genes: EC042_2755

25. L-Serine:glyoxylate aminotransferase, EC 2.6.1.45
   L-serine + glyoxylate ⇌ glycine + 3-hydroxypyruvate  (intracellular)
   Genes: EC042_2755

26. acetyl-CoA:phosphate acetyltransferase, EC 2.3.1.8
   CoA + acetyl phosphate(2-) ⇌ acetyl-CoA(4-) + phosphate  (intracellular)
   Genes: EC042_2538 or EC042_2657 or MetaCyc_GCV7_2562_MONOMER

27. Acetate:CoA ligase (AMP-forming), EC 6.2.1.1
   diphosphate(3-) + AMP + acetyl-CoA(4-) ⇌ CoA + acetate + ATP  (intracellular)
   Genes: EC042_4440 or MetaCyc_GCV7_4508_MONOMER

28. ATP:acetate phosphotransferase, EC 2.7.2.1, 2.7.2.15
   acetyl phosphate(2-) + ADP ⇌ acetate + ATP  (intracellular)
   Genes: EC042_2537 or MetaCyc_GCV7_2561_MONOMER

29. S-Formylglutathione hydrolase, EC 3.1.2.12
   H2O + S-formylglutathionate(1-) ⇌ H(+) + formate + glutathione  (intracellular)
   Genes: EC042_0392 or EC042_2387

Genes: EC042_2329, EC042_3134, MetaCyc_GCV7_1660_MONOMER, MetaCyc_GCV7_2359_MONOMER, MetaCyc_GCV7_3171_MONOMER, EC042_2978, MetaCyc_GCV7_3015_MONOMER, EC042_0775, EC042_3922, EC042_4892, MetaCyc_GCV7_784_MONOMER, MetaCyc_GCV7_3964_MONOMER, MetaCyc_GCV7_4945_MONOMER, EC042_1888, EC042_4290, EC042_4299, EC042_4710, MetaCyc_GCV7_1901_MONOMER, MetaCyc_GCV7_4349_MONOMER, MetaCyc_GCV7_3176_MONOMER, MetaCyc_GCV7_4358_MONOMER, MetaCyc_GCV7_4767_MONOMER, EC042_4440, MetaCyc_GCV7_4508_MONOMER, EC042_3521, MetaCyc_GCV7_3558_MONOMER, EC042_3123, MetaCyc_GCV7_3160_MONOMER, EC042_0997, MetaCyc_GCV7_1007_MONOMER, EC042_4885, MetaCyc_GCV7_4938_MONOMER, EC042_2755, EC042_3116, MetaCyc_GCV7_2787_MONOMER, EC042_1098, EC042_2538, EC042_2657, MetaCyc_GCV7_2562_MONOMER, EC042_2537, MetaCyc_GCV7_2561_MONOMER, EC042_1255, EC042_1256, EC042_4331, EC042_3664, EC042_1869, EC042_1843, EC042_2021, MetaCyc_GCV7_1882_MONOMER, EC042_1604, EC042_1607, EC042_1608, EC042_4266, EC042_4267, EC042_4268, EC042_4450, MetaCyc_GCV7_2953_MONOMER, MetaCyc_GCV7_2957_MONOMER, EC042_0392, EC042_2387, EC042_0393, EC042_1897, EC042_4318, EC042_0113, EC042_0114, EC042_0115, EC042_0912, EC042_0993, EC042_3406, EC042_4326, EC042_1524